Path2Models BMID000000142443: Lipoic acid metabolism
Organism: Francisella tularensis subsp. tularensis (strain NE061598)
6 reactions and 3 genes.
The model assigns no subsystems; reactions are grouped by the KEGG pathway of their KEGG reaction, so a group may be only a fragment of its pathway. Arrows are two-way because the pipeline did not curate directions.

1. R07771, EC 2.7.7.63
   AMP + a [lipoyl-carrier protein] N6-lipoyl-L-lysine <=> lipoyl-AMP(1-) + apoprotein  (intracellular)
   Genes: NE061598_03935

2. ATP:lipoate adenylyltransferase, EC 2.7.7.63
   H(+) + lipoate + ATP <=> diphosphate(3-) + lipoyl-AMP(1-)  (intracellular)
   Genes: NE061598_03935

3. lipoyl-[acp]:protein N6-lipoyltransferase, EC 2.3.1.181
   holo-[acyl-carrier protein] + a [lipoyl-carrier protein] N6-lipoyl-L-lysine <=> Lipoyl-[acp] + apoprotein  (intracellular)
   Genes: NE061598_05905

4. octanoyl-[acp]:sulfur sulfurtransferase, EC 2.8.1.8
   2 5'-deoxyadenosine + 2 L-methionine zwitterion + Lipoyl-[acp] <=> 2 S-adenosyl-L-methionine + 2 a sulfur acceptor + octanoyl-[acyl-carrier protein]  (intracellular)
   Genes: NE061598_03740

5. protein N6-(octanoyl)lysine:sulfur sulfurtransferase, EC 2.8.1.8
   2 5'-deoxyadenosine + 2 L-methionine zwitterion + a [lipoyl-carrier protein] N6-lipoyl-L-lysine <=> 2 S-adenosyl-L-methionine + Protein N6-(octanoyl)lysine + 2 a sulfur acceptor  (intracellular)
   Genes: NE061598_03740

6. octanoyl-[acp]:protein N6-octanoyltransferase, EC 2.3.1.181
   apoprotein + octanoyl-[acyl-carrier protein] <=> Protein N6-(octanoyl)lysine + holo-[acyl-carrier protein]  (intracellular)
   Genes: NE061598_05905

Genes: NE061598_03740, NE061598_05905, NE061598_03935